Lactobacillus paracollinoides DSM 15502 = JCM 11969 (Tjmoutinho/Lactobacillus): Reactions with no subsystem (part 2 of 2)
Organism: Secundilactobacillus paracollinoides DSM 15502 = JCM 11969
310 reactions and 237 genes.

- UDP-glucose + glucosyl-inner core oligosaccharide lipid A <-> UDP + galactosyl-glucosyl-inner core oligosaccharide lipid A in the cytosol. galactosyltransferase I (LPS core synthesis), encoded by 1423785_._4_._peg_._2571.
- NAD + (R)-Mandelate <-> NADH + H+ + Benzoylformate in the cytosol. rxn02687 (EC 1.1.1.379, 1.2.1.-), encoded by 1423785_._4_._peg_._2428.
- ATP + Volemulose <-> ADP + Sedoheptulose 1-phosphate in the cytosol. ATP:sedoheptulose 1-phosphotransferase (EC 2.7.1.3), encoded by 1423785_._4_._peg_._1286.
- NADH + 2 H+ + Riboflavin <-> NAD + Reduced riboflavin in the cytosol. reduced-riboflavin:NAD+ oxidoreductase (EC 1.5.1.30, 1.5.1.41), encoded by 1423785_._4_._peg_._2152 or 1423785_._4_._peg_._2965.
- H+ + ALCTT -> CO2 + ACTN in the cytosol. 2-Acetolactate carboxy-lyase (EC 4.1.1.5), encoded by 1423785_._4_._peg_._3492.
- NAD + TTP <-> NADP + H+ + dTDP in the cytosol. NAD kinase (dTTP) (EC 2.7.1.23), encoded by 1423785_._4_._peg_._376.
- H2O + gly-pro-L -> Glycine + L-Proline in the cytosol. methionyl aminopeptidase, encoded by (1423785_._4_._peg_._2469 or 1423785_._4_._peg_._959) or 1423785_._4_._peg_._2148.
- ATP + CoA + fa4 -> PPi + AMP + fa4coa in the cytosol. FACOAL150(anteiso) (EC 6.2.1.3), encoded by 1423785_._4_._peg_._1476.
- L-Lactate + Ubiquinone-8 -> Pyruvate + Ubiquinol-8 in the cytosol. lactate oxidation (EC 1.1.2.3), encoded by 1423785_._4_._peg_._1706 or 1423785_._4_._peg_._1819 or 1423785_._4_._peg_._3375.
- TPP + ALCTT <-> Pyruvate + 2-Hydroxyethyl-ThPP in the cytosol. 2-Acetolactate pyruvate-lyase (carboxylating) (EC 2.2.1.6), encoded by 1423785_._4_._peg_._530.
- 2-Oxobutyrate + 2-Hydroxyethyl-ThPP <-> TPP + 2-Aceto-2-hydroxybutanoate in the cytosol. (S)-2-Aceto-2-hydroxybutanoate pyruvate-lyase (carboxylating) (EC 2.2.1.6), encoded by 1423785_._4_._peg_._530.
- ATP + 1,2-Diisopentadecanoyl-sn-glycerol <-> ADP + 1,2-diisopentadecanoyl-sn-glycerol 3-phosphate in the cytosol. isopentadecanoyl-Diacylglycerol kinase (EC 2.7.1.107), encoded by 1423785_._4_._peg_._2633.
- CTP + 1,2-diisopentadecanoyl-sn-glycerol 3-phosphate <-> PPi + H+ + CDP-1,2-diisopentadecanoylglycerol in the cytosol. isopentadecanoyl-phosphatidate cytidylyltransferase (EC 2.7.7.41), encoded by 1423785_._4_._peg_._2696.
- H2O + H+ + Biuret <-> CO2 + NH3 + Urea in the cytosol. Biuret amidohydrolase (EC 3.5.1.84), encoded by 1423785_._4_._peg_._1016 or 1423785_._4_._peg_._2769.
- D-Ribose <-> D-Ribulose in the cytosol. D-ribose aldose-ketose-isomerase (EC 5.3.1.20), encoded by 1423785_._4_._peg_._1348.
- ATP + 1,2-Diacyl-sn-glycerol dioctadec-11-enoyl <-> ADP + 1,2-dioctadec-11-enoyl-sn-glycerol 3-phosphate in the cytosol. diacylglycerol kinase (n-C18:1) (EC 2.7.1.107), encoded by 1423785_._4_._peg_._2633.
- CTP + 1,2-dioctadec-11-enoyl-sn-glycerol 3-phosphate <-> PPi + H+ + CDP-1,2-dioctadec-11-enoylglycerol in the cytosol. CDP-diacylglycerol synthetase (n-C18:1) (EC 2.7.7.41), encoded by 1423785_._4_._peg_._2696.
- ATP + 1,2-Diacyl-sn-glycerol dihexadecanoyl <-> ADP + 1,2-dihexadecanoyl-sn-glycerol 3-phosphate in the cytosol. diacylglycerol kinase (n-C16:0) (EC 2.7.1.107), encoded by 1423785_._4_._peg_._2633.
- CTP + 1,2-dihexadecanoyl-sn-glycerol 3-phosphate <-> PPi + H+ + CDP-1,2-dihexadecanoylglycerol in the cytosol. CDP-diacylglycerol synthetase (n-C16:0) (EC 2.7.7.41), encoded by 1423785_._4_._peg_._2696.
- NADH + H+ + 14-methyl-trans-pentadec-2-enoyl-ACP -> NAD + 14-methyl-pentadecanoyl-ACP in the cytosol. 14-methyl-trans-pentadec-2-enoyl-ACP:NAD+ oxidoreductase (A-specific) (EC 1.3.1.0), encoded by 1423785_._4_._peg_._2599.
- ATP + NH3 + Undecaprenyl-diphospho-N-acetylmuramoyl-(N-acetylglucosamine)-L-alanyl-D-glutamyl-L-lysyl-D-alanyl-D-alanine -> ADP + Phosphate + H+ + Undecaprenyl-diphospho-N-acetylmuramoyl-(N-acetylglucosamine)-L-alanyl-D-glutaminyl-L-lysyl-D-alanyl-D-alanine in the cytosol. Undecaprenyl-diphospho-N-acetylmuramoyl-(N-acetylglucosamine)- (EC 6.3.1.2), encoded by 1423785_._4_._peg_._2123.
- NADH + H+ + 10-methyl-trans-undec-2-enoyl-ACP -> NAD + 10-methyl-undecanoyl-ACP in the cytosol. 10-methyl-trans-undec-2-enoyl-ACP:NAD+ oxidoreductase (A-specific) (EC 1.3.1.0), encoded by 1423785_._4_._peg_._2599.
- Malonyl-acyl-carrierprotein- + 10-methyl-undecanoyl-ACP -> CO2 + ACP + 12-methyl-3-oxo-tridecanoyl-ACP in the cytosol. 10-methyl-undecanoyl-ACP:malonyl-[acyl-carrier-protein] C-acyltransferase (decarboxylating) (EC 2.3.1.0), encoded by 1423785_._4_._peg_._2134 and 1423785_._4_._peg_._2139.
- NADH + H+ + 6-methyl-trans-hept-2-enoyl-ACP -> NAD + 6-methyl-heptanoyl-ACP in the cytosol. 6-methyl-trans-hept-2-enoyl-ACP:NAD+ oxidoreductase (A-specific) (EC 1.3.1.0), encoded by 1423785_._4_._peg_._2599.
- Malonyl-acyl-carrierprotein- + 6-methyl-heptanoyl-ACP -> CO2 + ACP + 8-methyl-3-oxo-nonanoyl-ACP in the cytosol. 6-methyl-heptanoyl-ACP:malonyl-[acyl-carrier-protein] C-acyltransferase (decarboxylating) (EC 2.3.1.0), encoded by 1423785_._4_._peg_._2134 and 1423785_._4_._peg_._2139.
- H+ + dATP + GMP <-> GDP + dADP in the cytosol. guanylate kinase (GMP:dATP), encoded by 1423785_._4_._peg_._1305 or 1423785_._4_._peg_._2160.
- NAD + 5beta-Cholestane-3alpha,7alpha,26-triol <-> NADH + H+ + 3alpha,7alpha-Dihydroxy-5beta-cholestan-26-al in the cytosol. rxn03282 (EC 1.1.1.1), encoded by 1423785_._4_._peg_._2098 or 1423785_._4_._peg_._3145 or 1423785_._4_._peg_._335 or 1423785_._4_._peg_._597 or 1423785_._4_._peg_._650 or 1423785_._4_._peg_._699 or 1423785_._4_._peg_._709 or 1423785_._4_._peg_._71 or 1423785_._4_._peg_._72.
- H2O + Brachiose -> 2 D-Glucose in the cytosol. Isomaltose 6-alpha-D-glucanohydrolase (EC 3.2.1.10), encoded by 1423785_._4_._peg_._3261.
- -> RNA transcription in the cytosol. RNA transcription, encoded by 1423785_._4_._peg_._1412 and 1423785_._4_._peg_._1413 and 1423785_._4_._peg_._1449 and 1423785_._4_._peg_._2179 and 1423785_._4_._peg_._2690 and 1423785_._4_._peg_._3101 and 1423785_._4_._peg_._517 and 1423785_._4_._peg_._918 and 1423785_._4_._peg_._920.
- H2O + N-Methylhexanamide <-> Methanamine + Hexanoate in the cytosol. N-Methylhexanamide amidohydrolase (EC 3.5.1.39), encoded by 1423785_._4_._peg_._2488.
- alpha-D-Hexose 1-phosphate <-> alpha-D-Hexose 6-phosphate in the cytosol. alpha-D-Hexose 1-phosphate 1,6-phosphomutase (EC 5.4.2.2), encoded by 1423785_._4_._peg_._2034 or 1423785_._4_._peg_._2465 or 1423785_._4_._peg_._247.
- H2O + NAD + Aminoacetaldehyde -> NADH + Glycine + 2 H+ in the cytosol. aldehyde dehydrogenase (aminoacetaldehyde, NAD), encoded by 1423785_._4_._peg_._3036.
- Acetyl-CoA + Maltose -> CoA + Acetyl-maltose in the cytosol. Acetyl-CoA:maltose O-acetyltransferase (EC 2.3.1.79), encoded by 1423785_._4_._peg_._2457 or 1423785_._4_._peg_._590.
- H2O + Ala-Leu -> L-Alanine + L-Leucine in the cytosol. aminopeptidase (EC 3.4.13.18), encoded by (1423785_._4_._peg_._2469 or 1423785_._4_._peg_._959) or 1423785_._4_._peg_._2148.
- 24 CDPglycerol + Diglucosyl-1,2 diisotetradecanoylglycerol <-> 24 CMP + 24 H+ + Isotetradecanoyllipoteichoic acid (n=24), linked, unsubstituted in the cytosol. isotetradecanoyl-lipoteichoic acid synthesis (n=24), linked, unsubstituted (EC 2.7.8.12), encoded by 1423785_._4_._peg_._2641.
- 24 ATP + 24 D-Alanine + Isotetradecanoyllipoteichoic acid (n=24), linked, unsubstituted -> 24 PPi + 24 AMP + 48 H+ + Isotetradecanoyllipoteichoic acid (n=24), linked, D-alanine substituted in the cytosol. isotetradecanoyl-lipoteichoic acid synthesis (n=24), unlinked, D-alanine substituted, encoded by 1423785_._4_._peg_._1080 or 1423785_._4_._peg_._1380.
- 24 UDP-glucose + Isotetradecanoyllipoteichoic acid (n=24), linked, unsubstituted <-> 24 UDP + Isotetradecanoyllipoteichoic acid (n=24), linked, glucose substituted in the cytosol. isotetradecanoyl-lipoteichoic acid synthesis (n=24), linked, glucose substituted (EC 2.4.1.52), encoded by 1423785_._4_._peg_._2870.
- H+ + 3-Hydroxy-L-glutamate <-> CO2 + GABOB in the cytosol. 3-Hydroxy-L-glutamate 1-carboxy-lyase (EC 4.1.1.16), encoded by 1423785_._4_._peg_._3166.
- NAD + Secondary alcohol <-> NADH + H+ + Ketone in the cytosol. Secondary_alcohol:NAD+ oxidoreductase (EC 1.1.1.1), encoded by 1423785_._4_._peg_._2098 or 1423785_._4_._peg_._3145 or 1423785_._4_._peg_._335 or 1423785_._4_._peg_._597 or 1423785_._4_._peg_._650 or 1423785_._4_._peg_._699 or 1423785_._4_._peg_._709 or 1423785_._4_._peg_._71 or 1423785_._4_._peg_._72.
- ATP + CoA + fa12 -> PPi + AMP + fa12coa in the cytosol. FACOAL170(anteiso) (EC 6.2.1.3), encoded by 1423785_._4_._peg_._1476.
- -> Protein biosynthesis in the cytosol. Protein biosynthesis, encoded by 1423785_._4_._peg_._1044 and 1423785_._4_._peg_._1045 and 1423785_._4_._peg_._1053 and 1423785_._4_._peg_._1054 and 1423785_._4_._peg_._1331 and 1423785_._4_._peg_._1332 and 1423785_._4_._peg_._1333 and 1423785_._4_._peg_._1408 and 1423785_._4_._peg_._1419 and 1423785_._4_._peg_._1420 and 1423785_._4_._peg_._1422 and 1423785_._4_._peg_._1423 and 1423785_._4_._peg_._1424 and 1423785_._4_._peg_._1425 and 1423785_._4_._peg_._1426 and 1423785_._4_._peg_._1427 and 1423785_._4_._peg_._1428 and 1423785_._4_._peg_._1429 and 1423785_._4_._peg_._1430 and 1423785_._4_._peg_._1431 and 1423785_._4_._peg_._1432 and 1423785_._4_._peg_._1433 and 1423785_._4_._peg_._1434 and 1423785_._4_._peg_._1435 and 1423785_._4_._peg_._1437 and 1423785_._4_._peg_._1438 and 1423785_._4_._peg_._1439 and 1423785_._4_._peg_._1440 and 1423785_._4_._peg_._1441 and 1423785_._4_._peg_._1442 and 1423785_._4_._peg_._1446 and 1423785_._4_._peg_._1447 and 1423785_._4_._peg_._1448 and 1423785_._4_._peg_._1450 and 1423785_._4_._peg_._1455 and 1423785_._4_._peg_._1456 and 1423785_._4_._peg_._1485 and 1423785_._4_._peg_._1492 and 1423785_._4_._peg_._1692 and 1423785_._4_._peg_._1698 and 1423785_._4_._peg_._1720 and 1423785_._4_._peg_._2015 and 1423785_._4_._peg_._2057 and 1423785_._4_._peg_._2082 and 1423785_._4_._peg_._2084 and 1423785_._4_._peg_._2085 and 1423785_._4_._peg_._2095 and 1423785_._4_._peg_._2106 and 1423785_._4_._peg_._2107 and 1423785_._4_._peg_._2114 and 1423785_._4_._peg_._2145 and 1423785_._4_._peg_._2147 and 1423785_._4_._peg_._2165 and 1423785_._4_._peg_._2173 and 1423785_._4_._peg_._2187 and 1423785_._4_._peg_._2191 and 1423785_._4_._peg_._2209 and 1423785_._4_._peg_._2505 and 1423785_._4_._peg_._2512 and 1423785_._4_._peg_._2577 and 1423785_._4_._peg_._2638 and 1423785_._4_._peg_._2647 and 1423785_._4_._peg_._2648 and 1423785_._4_._peg_._2702 and 1423785_._4_._peg_._2749 and 1423785_._4_._peg_._2750 and 1423785_._4_._peg_._3094 and 1423785_._4_._peg_._3095 and 1423785_._4_._peg_._3391 and 1423785_._4_._peg_._352 and 1423785_._4_._peg_._502 and 1423785_._4_._peg_._506 and 1423785_._4_._peg_._508 and 1423785_._4_._peg_._853.
- H2O + NAD + Glyoxalate <-> NADH + 2 H+ + Oxalate in the cytosol. aldehyde dehydrogenase (glyoxylate, NAD), encoded by 1423785_._4_._peg_._3036.
- H2O + GM2 <-> Neu5Ac + GA2 in the cytosol. rxn06752 (EC 3.2.1.18), encoded by 1423785_._4_._peg_._1625.
- Neu5Ac + LacCer <-> H2O + GM3 in the cytosol. rxn06394 (EC 3.2.1.18), encoded by 1423785_._4_._peg_._1625.
- H2O + GT1b <-> Neu5Ac + GD1b in the cytosol. rxn03467 (EC 3.2.1.18), encoded by 1423785_._4_._peg_._1625.
- Neu5Ac + GM1 <-> H2O + GD1a in the cytosol. rxn06760 (EC 3.2.1.18), encoded by 1423785_._4_._peg_._1625.
- CMP-N-acetylneuraminate + GD1a <-> CMP + H+ + GT1b in the cytosol. rxn03185 (EC 2.4.99.8), encoded by 1423785_._4_._peg_._2155.
- CMP-N-acetylneuraminate + GM1 <-> CMP + H+ + GD1b in the cytosol. rxn06759 (EC 2.4.99.8), encoded by 1423785_._4_._peg_._2155.
- ATP + 1,2-Diisohexadecanoyl-sn-glycerol <-> ADP + 1,2-diisohexadecanoyl-sn-glycerol 3-phosphate in the cytosol. isohexadecanoyl-Diacylglycerol kinase (EC 2.7.1.107), encoded by 1423785_._4_._peg_._2633.
- CTP + 1,2-diisohexadecanoyl-sn-glycerol 3-phosphate <-> PPi + H+ + CDP-1,2-diisohexadecanoylglycerol in the cytosol. isohexadecanoyl-phosphatidate cytidylyltransferase (EC 2.7.7.41), encoded by 1423785_._4_._peg_._2696.
- ATP + CoA + hexadecenoate -> PPi + AMP + Hexadecenoyl-CoA in the cytosol. fatty-acid--CoA ligase (hexadecenoate), peroxisomal, encoded by 1423785_._4_._peg_._1476.
- 5 H2O + Dextrin -> 6 D-Glucose in the cytosol. Maltodextrin glucosidase (dextrin), encoded by 1423785_._4_._peg_._3261.
- UDP-glucosamine <-> UDP-galactosamine in the cytosol. UDPglucosamine 4-epimerase (EC 5.1.3.16), encoded by 1423785_._4_._peg_._2882.
- H2O + Arbutin-6P <-> D-glucose-6-phosphate + Quinol in the cytosol. Arbutin 6-phosphate glucohydrolase (EC 3.2.1.86), encoded by 1423785_._4_._peg_._1623.
- Phosphate + Trehalose 6-phosphate <-> D-glucose-6-phosphate + beta-D-Glucose 1-phosphate in the cytosol. trehalose 6-phosphate:phosphate b-D-glucosyltransferase (EC 2.4.1.216), encoded by 1423785_._4_._peg_._2035.
- H2O + Salicin-6P -> D-glucose-6-phosphate + Saligenin in the cytosol. 6-phospho-beta-glucosidase, encoded by 1423785_._4_._peg_._1623.
- ATP + Phycite <-> ADP + D-Erythritol 4-phosphate in the cytosol. ATP:erythritol 4-phosphotransferase (EC 2.7.1.27), encoded by 1423785_._4_._peg_._2198 or 1423785_._4_._peg_._827.
- hexadecanoyl-acp + Malonyl-acyl-carrierprotein- -> CO2 + ACP + 3-Oxooctodecanoyl-ACP in the cytosol. 3-Oxooctodecanoyl-ACP:malonyl-[acyl-carrier-protein] C-acyltransferase (decarboxylating) (EC 2.3.1.0), encoded by 1423785_._4_._peg_._2134 and 1423785_._4_._peg_._2139.
- H2O + 5-Hydroxyisourate -> CO2 + H+ + (R)-Allantoin in the cytosol. rxn04132, no gene assigned.
- L-Lactate + Menaquinone 8 -> Pyruvate + Menaquinol 8 in the cytosol. L-Lactate dehydrogenase (menaquinone) (EC 1.1.2.3), encoded by 1423785_._4_._peg_._1706 or 1423785_._4_._peg_._1819 or 1423785_._4_._peg_._3375.
- ATP + Viomycin <-> ADP + H+ + O-Phosphoviomycin in the cytosol. ATP:viomycin O-phosphotransferase (EC 2.7.1.103), encoded by 1423785_._4_._peg_._2633.
- ATP + 1,2-Dianteisopentadecanoyl-sn-glycerol <-> ADP + 1,2-dianteisopentadecanoyl-sn-glycerol 3-phosphate in the cytosol. anteisopentadecanoyl-Diacylglycerol kinase (EC 2.7.1.107), encoded by 1423785_._4_._peg_._2633.
- CTP + 1,2-dianteisopentadecanoyl-sn-glycerol 3-phosphate <-> PPi + H+ + CDP-1,2-dianteisopentadecanoylglycerol in the cytosol. anteisopentadecanoyl-phosphatidate cytidylyltransferase (EC 2.7.7.41), encoded by 1423785_._4_._peg_._2696.
- 24 CDPglycerol + Diglucosyl-1,2 dianteisopentadecanoylglycerol <-> 24 CMP + 24 H+ + Anteisopentadecanoyllipoteichoic acid (n=24), linked, unsubstituted in the cytosol. anteisopentadecanoyl-lipoteichoic acid synthesis (n=24), linked, unsubstituted (EC 2.7.8.12), encoded by 1423785_._4_._peg_._2641.
- 24 UDP-glucose + Anteisopentadecanoyllipoteichoic acid (n=24), linked, unsubstituted <-> 24 UDP + Anteisopentadecanoyllipoteichoic acid (n=24), linked, glucose substituted in the cytosol. anteisopentadecanoyl-lipoteichoic acid synthesis (n=24), linked, glucose substituted (EC 2.4.1.52), encoded by 1423785_._4_._peg_._2870.
- 24 ATP + 24 D-Alanine + Anteisopentadecanoyllipoteichoic acid (n=24), linked, unsubstituted -> 24 PPi + 24 AMP + 47 H+ + Anteisopentadecanoyllipoteichoic acid (n=24), linked, D-alanine substituted in the cytosol. anteisopentadecanoyl-lipoteichoic acid synthesis (n=24), unlinked, D-alanine substituted, encoded by 1423785_._4_._peg_._1080 or 1423785_._4_._peg_._1380.
- ATP + Protein histidine <-> ADP + H+ + Protein N-pros-phosphohistidine in the cytosol. ATP:protein-L-histidine N(pi)-phosphotransferase (EC 2.7.13.1), encoded by 1423785_._4_._peg_._1637 or 1423785_._4_._peg_._2327 or 1423785_._4_._peg_._2393 or 1423785_._4_._peg_._487.
- L-Serine + Selenohomocysteine <-> H2O + Selenocystathionine in the cytosol. L-Serine hydro-lyase (adding homocysteine) (EC 4.2.1.22), encoded by 1423785_._4_._peg_._3465.
- ATP + CoA + fa1 -> PPi + AMP + fa1coa in the cytosol. FACOAL140(ISO) (EC 6.2.1.3), encoded by 1423785_._4_._peg_._1476.
- CMP-N-acetylneuraminate + GM2 <-> CMP + H+ + GD2 in the cytosol. rxn06750 (EC 2.4.99.8), encoded by 1423785_._4_._peg_._2155.
- NADH + H+ + 4-methyl-trans-pent-2-enoyl-ACP -> NAD + 4-methyl-pentanoyl-ACP in the cytosol. 4-methyl-trans-pent-2-enoyl-ACP:NAD+ oxidoreductase (A-specific) (EC 1.3.1.0), encoded by 1423785_._4_._peg_._2599.
- Malonyl-acyl-carrierprotein- + 4-methyl-pentanoyl-ACP -> CO2 + ACP + 6-methyl-3-oxo-heptanoyl-ACP in the cytosol. 4-methyl-pentanoyl-ACP:malonyl-[acyl-carrier-protein] C-acyltransferase (decarboxylating) (EC 2.3.1.0), encoded by 1423785_._4_._peg_._2134 and 1423785_._4_._peg_._2139.
- NADH + H+ + 12-methyl-trans-tridec-2-enoyl-ACP -> NAD + 12-methyl-tridecanoyl-ACP in the cytosol. 12-methyl-trans-tridec-2-enoyl-ACP:NAD+ oxidoreductase (A-specific) (EC 1.3.1.0), encoded by 1423785_._4_._peg_._2599.
- Malonyl-acyl-carrierprotein- + 12-methyl-tridecanoyl-ACP -> CO2 + ACP + 14-methyl-3-oxo-pentadecanoyl-ACP in the cytosol. 12-methyl-tridecanoyl-ACP:malonyl-[acyl-carrier-protein] C-acyltransferase (decarboxylating) (EC 2.3.1.0), encoded by 1423785_._4_._peg_._2134 and 1423785_._4_._peg_._2139.
- Protein serine <-> [Protein]-D-serine in the cytosol. [Protein]-L-serine epimerase (EC 5.1.1.16), encoded by 1423785_._4_._peg_._3012 or 1423785_._4_._peg_._844.
- ADP + ribose-5-phosphate <-> Phosphate + ADPribose in the cytosol. ADP:D-ribose-5-phosphate adenylyltransferase (EC 2.7.7.35), encoded by 1423785_._4_._peg_._878.
- ATP + CoA + fa11 -> PPi + AMP + fa11coa in the cytosol. FACOAL170(ISO) (EC 6.2.1.3), encoded by 1423785_._4_._peg_._1476.
- 24 CDPglycerol + Diglucosyl-1,2 diisopentadecanoylglycerol <-> 24 CMP + 24 H+ + Isopentadecanoyllipoteichoic acid (n=24), linked, unsubstituted in the cytosol. isopentadecanoyl-lipoteichoic acid synthesis (n=24), linked, unsubstituted (EC 2.7.8.12), encoded by 1423785_._4_._peg_._2641.
- 24 UDP-glucose + Isopentadecanoyllipoteichoic acid (n=24), linked, unsubstituted <-> 24 UDP + Isopentadecanoyllipoteichoic acid (n=24), linked, glucose substituted in the cytosol. isopentadecanoyl-lipoteichoic acid synthesis (n=24), linked, glucose substituted (EC 2.4.1.52), encoded by 1423785_._4_._peg_._2870.
- 24 ATP + 24 D-Alanine + Isopentadecanoyllipoteichoic acid (n=24), linked, unsubstituted -> 24 PPi + 24 AMP + 48 H+ + Isopentadecanoyllipoteichoic acid (n=24), linked, D-alanine substituted in the cytosol. isopentadecanoyl-lipoteichoic acid synthesis (n=24), unlinked, D-alanine substituted, encoded by 1423785_._4_._peg_._1080 or 1423785_._4_._peg_._1380.
- CMP-N-acetylneuraminate + alpha-N-Acetylneuraminyl-2,3-beta-D-galactosyl-R <-> CMP + H+ + alpha-N-Acetylneuraminyl-2,8-alpha-N-acetylneuraminyl-2,3-beta-D- galactosyl-R in the cytosol. CMP-N-acetylneuraminate:alpha-N-acetylneuraminyl-2,3-beta-D-galactoside alpha-2,8-N-acetylneuraminyltransferase (EC 2.4.99.8), encoded by 1423785_._4_._peg_._2155.
- 3-Lysolecithin <-> 2-Lysolecithin in the cytosol. Lysolecithin 2,3-acylmutase (EC 5.4.1.1), encoded by 1423785_._4_._peg_._100.
- ATP + CoA + fa3 -> PPi + AMP + fa3coa in the cytosol. FACOAL150(ISO) (EC 6.2.1.3), encoded by 1423785_._4_._peg_._1476.
- NAD + 3-Hydroxyisobutyrate <-> NADH + H+ + 3-Oxo-2-methylpropanoate in the cytosol. 3-Hydroxy-2-methylpropanoate:NAD+ oxidoreductase (EC 1.1.1.31), encoded by 1423785_._4_._peg_._15 or 1423785_._4_._peg_._1510 or 1423785_._4_._peg_._1772 or 1423785_._4_._peg_._2596 or 1423785_._4_._peg_._673.
- NAD + Dihydrolipoamide <-> NADH + H+ + Lipoamide in the cytosol. Dihydrolipoamide:NAD+ oxidoreductase (EC 1.8.1.4), encoded by 1423785_._4_._peg_._2765 or 1423785_._4_._peg_._3064.
- ATP + 1,2-Diacyl-sn-glycerol didodecanoyl <-> ADP + 1,2-didodecanoyl-sn-glycerol 3-phosphate in the cytosol. diacylglycerol kinase (n-C12:0) (EC 2.7.1.107), encoded by 1423785_._4_._peg_._2633.
- CTP + 1,2-didodecanoyl-sn-glycerol 3-phosphate <-> PPi + H+ + CDP-1,2-didodecanoylglycerol in the cytosol. CDP-diacylglycerol synthetase (n-C12:0) (EC 2.7.7.41), encoded by 1423785_._4_._peg_._2696.
- H2O + cellobiose 6-phoshate -> D-Glucose + D-glucose-6-phosphate in the cytosol. 6-phospho-beta-D-glucosyl-(1->4)-D-glucose 6-phosphoglucohydrolase (EC 3.2.1.86), encoded by 1423785_._4_._peg_._1623 or 1423785_._4_._peg_._1623.
- NADH + H+ + 8-methyl-trans-non-2-enoyl-ACP -> NAD + 8-methyl-nonanoyl-ACP in the cytosol. 8-methyl-trans-non-2-enoyl-ACP:NAD+ oxidoreductase (A-specific) (EC 1.3.1.0), encoded by 1423785_._4_._peg_._2599.
- Malonyl-acyl-carrierprotein- + 8-methyl-nonanoyl-ACP -> CO2 + ACP + 10-methyl-3-oxo-undecanoyl-ACP in the cytosol. 8-methyl-nonanoyl-ACP:malonyl-[acyl-carrier-protein] C-acyltransferase (decarboxylating) (EC 2.3.1.0), encoded by 1423785_._4_._peg_._2134 and 1423785_._4_._peg_._2139.
- 24 CDPglycerol + Diglucosyl-1,2 dimyristoylglycerol <-> 24 CMP + 24 H+ + Myristoyllipoteichoic acid (n=24), linked, unsubstituted in the cytosol. myristoyl-lipoteichoic acid synthesis (n=24), linked, unsubstituted (EC 2.7.8.12), encoded by 1423785_._4_._peg_._2641.
- 24 ATP + 24 D-Alanine + Myristoyllipoteichoic acid (n=24), linked, unsubstituted -> 24 PPi + 24 AMP + 50 H+ + Myristoyllipoteichoic acid (n=24), linked, D-alanine substituted in the cytosol. myristoyl-lipoteichoic acid synthesis (n=24), unlinked, D-alanine substituted, encoded by 1423785_._4_._peg_._1080 or 1423785_._4_._peg_._1380.
- 24 UDP-glucose + Myristoyllipoteichoic acid (n=24), linked, unsubstituted <-> 24 UDP + Myristoyllipoteichoic acid (n=24), linked, glucose substituted in the cytosol. myristoyl-lipoteichoic acid synthesis (n=24), linked, glucose substituted (EC 2.4.1.52), encoded by 1423785_._4_._peg_._2870.
- ATP + NH3 + Undecaprenyl-diphospho-N-acetylmuramoyl--N-acetylglucosamine-L-ala-D-glu-meso-2-6-diaminopimeloyl-D-ala-D-ala -> ADP + Phosphate + H+ + Undecaprenyl-diphospho-N-acetylmuramoyl-(N-acetylglucosamine)-L-alanyl-D-glutaminyl-meso-2,6-diaminopimeloyl-D-alanyl-D-alanine in the cytosol. Undecaprenyl-diphospho-N-acetylmuramoyl-(N-acetylglucosamine)- (EC 6.3.1.2), encoded by 1423785_._4_._peg_._2123.
- 45 CDPglycerol + N-Acetyl-beta-D-mannosaminyl-1,4-N-acetyl-D- glucosaminyldiphosphoundecaprenol <-> 45 CMP + 45 H+ + Prenol-45n teichoic acid in the cytosol. CDP-glycerol:poly(glycerophosphate) glycerophosphotransferase (EC 2.7.8.12), encoded by 1423785_._4_._peg_._2641 and 1423785_._4_._peg_._2643.
- 45 UDP-glucose + Prenol-45n teichoic acid <-> 45 UDP + Prenol-45n teichoic acid-glucose substituted in the cytosol. Poly(glycerol-phosphate) alpha-glucosyltransferase (EC 2.4.1.52), encoded by 1423785_._4_._peg_._2870.
- 45 ATP + 45 D-Alanine + Prenol-45n teichoic acid -> 45 PPi + 45 AMP + 90 H+ + Prenol-45n teichoic acid-alanine substituted in the cytosol. D-alanine-poly(phosphoribitol) ligase (EC 6.1.1.13), encoded by (1423785_._4_._peg_._1080 or 1423785_._4_._peg_._1380) and (1423785_._4_._peg_._1082 or 1423785_._4_._peg_._210) and (1423785_._4_._peg_._1083 or 1423785_._4_._peg_._209).
- AMP + Triphosphate <-> ADP + PPi in the cytosol. adenylate kinase (Inorganic triphosphate), encoded by 1423785_._4_._peg_._1444.
- H2O + 5-Hydroxyisourate -> CO2 + H+ + Allantoin in the cytosol. rxn04133, no gene assigned.
- 24 CDPglycerol + Diglucosyl-1,2 dipalmitoylglycerol <-> 24 CMP + 24 H+ + Palmitoyllipoteichoic acid (n=24), linked, unsubstituted in the cytosol. palmitoyl-lipoteichoic acid synthesis (n=24), linked, unsubstituted (EC 2.7.8.12), encoded by 1423785_._4_._peg_._2641.
- 24 UDP-glucose + Palmitoyllipoteichoic acid (n=24), linked, unsubstituted <-> 24 UDP + Palmitoyllipoteichoic acid (n=24), linked, glucose substituted in the cytosol. palmitoyl-lipoteichoic acid synthesis (n=24), linked, glucose substituted (EC 2.4.1.52), encoded by 1423785_._4_._peg_._2870.
- 24 ATP + 24 D-Alanine + Palmitoyllipoteichoic acid (n=24), linked, unsubstituted -> 24 PPi + 24 AMP + 48 H+ + Palmitoyllipoteichoic acid (n=24), linked, D-alanine substituted in the cytosol. palmitoyl-lipoteichoic acid synthesis (n=24), unlinked, D-alanine substituted, encoded by 1423785_._4_._peg_._1080 or 1423785_._4_._peg_._1380.
- H2O + Acetamide -> NH3 + Acetate in the cytosol. Acetamide amidohydrolase (EC 3.5.1.4), encoded by 1423785_._4_._peg_._1641.
- H2O2 + trdrd -> 2 H2O + trdox in the cytosol. hydrogen peroxide reductase (thioredoxin) (EC 1.11.1.-), encoded by Thioredoxin or Thioredoxin.
- NADH + H+ + trans-Octodec-2-enoyl-ACP -> NAD + Octodecanoyl-ACP in the cytosol. trans-Octodec-2-enoyl-ACP:NAD+ oxidoreductase (A-specific) (EC 1.3.1.0), encoded by 1423785_._4_._peg_._2599.
- ATP + 1,2-Diisotetradecanoyl-sn-glycerol <-> ADP + 1,2-diisotetradecanoyl-sn-glycerol 3-phosphate in the cytosol. isotetradecanoyl-Diacylglycerol kinase (EC 2.7.1.107), encoded by 1423785_._4_._peg_._2633.
- CTP + 1,2-diisotetradecanoyl-sn-glycerol 3-phosphate <-> PPi + H+ + CDP-1,2-diisotetradecanoylglycerol in the cytosol. isotetradecanoyl-phosphatidate cytidylyltransferase (EC 2.7.7.41), encoded by 1423785_._4_._peg_._2696.
- S-Alkyl-L-cysteine S-oxide <-> Dehydroalanine + Alkyl sulfenate in the cytosol. S-Alkyl-L-cysteine S-oxide alkyl-sulfenate-lyase (EC 4.4.1.4), encoded by 1423785_._4_._peg_._761.
- ATP + CoA + octadecenoate -> PPi + AMP + Octadecenoyl-CoA in the cytosol. fatty-acid--CoA ligase (octadecenoate), encoded by 1423785_._4_._peg_._1476.
- ATP + 1,2-Diacyl-sn-glycerol ditetradecanoyl <-> ADP + 1,2-ditetradecanoyl-sn-glycerol 3-phosphate in the cytosol. diacylglycerol kinase (n-C14:0) (EC 2.7.1.107), encoded by 1423785_._4_._peg_._2633.
- CTP + 1,2-ditetradecanoyl-sn-glycerol 3-phosphate <-> PPi + H+ + CDP-1,2-ditetradecanoylglycerol in the cytosol. CDP-diacylglycerol synthetase (n-C14:0) (EC 2.7.7.41), encoded by 1423785_._4_._peg_._2696.
- 2-Dehydropantoate <-> Formaldehyde + 3-Methyl-2-oxobutanoate in the cytosol. 2-dehydropantoate formaldehyde-lyase (3-methyl-2-oxobutanoate-forming) (EC 2.1.2.11, 4.1.2.12), encoded by 1423785_._4_._peg_._2025.
- NAD + Formaldehyde + Mycothiol <-> NADH + H+ + S-Formylmycothiol in the cytosol. formaldehyde:NAD+ oxidoreductase (mycothiol-formylating) (EC 1.2.1.-, 1.2.1.66), encoded by 1423785_._4_._peg_._2428.
- ATP + 1,2-Diacyl-sn-glycerol dihexadec-9-enoyl <-> ADP + 1,2-dihexadec-9-enoyl-sn-glycerol 3-phosphate in the cytosol. diacylglycerol kinase (n-C16:1) (EC 2.7.1.107), encoded by 1423785_._4_._peg_._2633.
- CTP + 1,2-dihexadec-9-enoyl-sn-glycerol 3-phosphate <-> PPi + H+ + CDP-1,2-dihexadec-9-enoylglycerol in the cytosol. CDP-diacylglycerol synthetase (n-C16:1) (EC 2.7.7.41), encoded by 1423785_._4_._peg_._2696.
- H2O + 30 UDP-glucose + 30 UDP-N-acetyl-D-galactosamine -> 30 UDP + 30 H+ + 30 UMP + tcam in the cytosol. TECA4S, no gene assigned.
- UDP-glucose + 1,2-Diisoheptadecanoyl-sn-glycerol -> UDP + Monoglucosyl-1,2 diisoheptadecanoylglycerol in the cytosol. isoheptadecanoyl-UDP-glucosyltransferase (monoglucosyl), no gene assigned.
- UDP-glucose + Monoglucosyl-1,2 diisoheptadecanoylglycerol -> UDP + Diglucosyl-1,2 diisoheptadecanoylglycerol in the cytosol. isoheptadecanoyl-UDP-glucosyltransferase (diglucosyl), no gene assigned.
- 24 CDPglycerol + Diglucosyl-1,2 diisoheptadecanoylglycerol <-> 24 CMP + 24 H+ + Isoheptadecanoyllipoteichoic acid (n=24), linked, unsubstituted in the cytosol. isoheptadecanoyl-lipoteichoic acid synthesis (n=24), linked, unsubstituted (EC 2.7.8.12), encoded by 1423785_._4_._peg_._2641.
- 24 UDP-glucose + Isoheptadecanoyllipoteichoic acid (n=24), linked, unsubstituted <-> 24 UDP + Isoheptadecanoyllipoteichoic acid (n=24), linked, glucose substituted in the cytosol. isoheptadecanoyl-lipoteichoic acid synthesis (n=24), linked, glucose substituted (EC 2.4.1.52), encoded by 1423785_._4_._peg_._2870.
- 24 ATP + 24 D-Alanine + Isoheptadecanoyllipoteichoic acid (n=24), linked, unsubstituted -> 24 PPi + 24 AMP + 48 H+ + Isoheptadecanoyllipoteichoic acid (n=24), linked, D-alanine substituted in the cytosol. isoheptadecanoyl-lipoteichoic acid synthesis (n=24), unlinked, D-alanine substituted, encoded by 1423785_._4_._peg_._1080 or 1423785_._4_._peg_._1380.
- 24 UDP-N-acetylglucosamine + Isoheptadecanoyllipoteichoic acid (n=24), linked, unsubstituted -> 24 UDP + Isoheptadecanoyllipoteichoic acid (n=24), linked, N-acetyl-D-glucosamine in the cytosol. isoheptadecanoyl-lipoteichoic acid synthesis (n=24), linked, N-acetylglucosamine substituted (EC 2.7.8.-), no gene assigned.
- O2 + 2-Octaprenyl-6-methoxyphenol -> H2O + 2-Octaprenyl-6-methoxy-1,4-benzoquinone in the cytosol. 2-octaprenyl-6-methoxyphenol hydroxylase, no gene assigned.
- UDP-glucose + 1,2-Diacyl-sn-glycerol dioctadecanoyl -> UDP + Monoglucosyl-1,2 distearoylglycerol in the cytosol. stearoyl-UDP-glucosyltransferase (monoglucosyl), no gene assigned.
- UDP-glucose + Monoglucosyl-1,2 distearoylglycerol -> UDP + Diglucosyl-1,2 distearoylglycerol in the cytosol. stearoyl-UDP-glucosyltransferase (diglucosyl), no gene assigned.
- 24 CDPglycerol + Diglucosyl-1,2 distearoylglycerol <-> 24 CMP + 24 H+ + Stearoyllipoteichoic acid (n=24), linked, unsubstituted in the cytosol. stearoyl-lipoteichoic acid synthesis (n=24), linked, unsubstituted (EC 2.7.8.12), encoded by 1423785_._4_._peg_._2641.
- 24 UDP-glucose + Stearoyllipoteichoic acid (n=24), linked, unsubstituted <-> 24 UDP + Stearoyllipoteichoic acid (n=24), linked, glucose substituted in the cytosol. stearoyl-lipoteichoic acid synthesis (n=24), linked, glucose substituted (EC 2.4.1.52), encoded by 1423785_._4_._peg_._2870.
- 24 ATP + 24 D-Alanine + Stearoyllipoteichoic acid (n=24), linked, unsubstituted -> 24 PPi + 24 AMP + 48 H+ + Stearoyllipoteichoic acid (n=24), linked, D-alanine substituted in the cytosol. stearoyl-lipoteichoic acid synthesis (n=24), unlinked, D-alanine substituted, encoded by 1423785_._4_._peg_._1080 or 1423785_._4_._peg_._1380.
- 24 UDP-N-acetylglucosamine + Stearoyllipoteichoic acid (n=24), linked, unsubstituted -> 24 UDP + Stearoyllipoteichoic acid (n=24), linked, N-acetyl-D-glucosamine in the cytosol. stearoyl-lipoteichoic acid synthesis (n=24), linked, N-acetylglucosamine substituted (EC 2.7.8.-), no gene assigned.
- NAD + H+ + 2 Cob(I)yrinate diamide -> NADH + 2 Cob(II)yrinate diamide in the cytosol. cob(II)yrinic acid a,c-diamide reductase, no gene assigned.
- O2 + 2 2-Octaprenylphenol -> 2 2-Octaprenyl-6-hydroxyphenol in the cytosol. 2-octaprenylphenol hydroxylase, no gene assigned.
- Isopentenyldiphosphate + all-trans-Hexaprenyl diphosphate -> PPi + H+ + all-trans-Heptaprenyl diphosphate in the cytosol. trans-hexaprenyltranstransferase (EC 2.5.1.-, 2.5.1.30), no gene assigned.
- Isopentenyldiphosphate + all-trans-Heptaprenyl diphosphate -> PPi + H+ + Farnesylfarnesylgeraniol in the cytosol. rxn12008 (EC 2.5.1.-), no gene assigned.
- UDP-glucose + 1,2-Dianteisoheptadecanoyl-sn-glycerol -> UDP + Monoglucosyl-1,2 dianteisoheptadecanoylglycerol in the cytosol. anteisoheptadecanoyl-UDP-glucosyltransferase (monoglucosyl), no gene assigned.
- UDP-glucose + Monoglucosyl-1,2 dianteisoheptadecanoylglycerol -> UDP + Diglucosyl-1,2 dianteisoheptadecanoylglycerol in the cytosol. anteisoheptadecanoyl-UDP-glucosyltransferase (diglucosyl), no gene assigned.
- 24 CDPglycerol + Diglucosyl-1,2 dianteisoheptadecanoylglycerol <-> 24 CMP + 24 H+ + Anteisoheptadecanoyllipoteichoic acid (n=24), linked, unsubstituted in the cytosol. anteisoheptadecanoyl-lipoteichoic acid synthesis (n=24), linked, unsubstituted (EC 2.7.8.12), encoded by 1423785_._4_._peg_._2641.
- 24 UDP-glucose + Anteisoheptadecanoyllipoteichoic acid (n=24), linked, unsubstituted <-> 24 UDP + Anteisoheptadecanoyllipoteichoic acid (n=24), linked, glucose substituted in the cytosol. anteisoheptadecanoyl-lipoteichoic acid synthesis (n=24), linked, glucose substituted (EC 2.4.1.52), encoded by 1423785_._4_._peg_._2870.
- 24 ATP + 24 D-Alanine + Anteisoheptadecanoyllipoteichoic acid (n=24), linked, unsubstituted -> 24 PPi + 24 AMP + 48 H+ + Anteisoheptadecanoyllipoteichoic acid (n=24), linked, D-alanine substituted in the cytosol. anteisoheptadecanoyl-lipoteichoic acid synthesis (n=24), unlinked, D-alanine substituted, encoded by 1423785_._4_._peg_._1080 or 1423785_._4_._peg_._1380.
- 24 UDP-N-acetylglucosamine + Anteisoheptadecanoyllipoteichoic acid (n=24), linked, unsubstituted -> 24 UDP + Anteisoheptadecanoyllipoteichoic acid (n=24), linked, N-acetyl-D-glucosamine in the cytosol. anteisoheptadecanoyl-lipoteichoic acid synthesis (n=24), linked, N-acetylglucosamine substituted (EC 2.7.8.-), no gene assigned.
- H2O + Adenosine 3-5-bisphosphate -> Phosphate + AMP in the cytosol. Adenosine 3',5'-bisphosphate 3'-phosphohydrolase (EC 3.1.3.7), no gene assigned.
- H+ + Glycerophosphoethanolamine + ocdca -> H2O + 2-Acyl-sn-glycero-3-phosphoethanolamine (n-C18:0) in the cytosol. Lysophospholipase L2 (2-acylglycerophosphoethanolamine, n-C18:0) (EC 3.1.1.5), no gene assigned.
- H+ + ocdca + 2-Acyl-sn-glycero-3-phosphoethanolamine (n-C18:0) -> H2O + phosphatidylethanolamine dioctadecanoyl in the cytosol. Phospholipase A1 (phosphatidylethanolamine, n-C18:0) (periplasm) (EC 3.1.1.32), no gene assigned.
- H+ + ocdca + Glycerophosphoglycerol -> H2O + 1-Acyl-sn-glycero-3-phosphoglycerol octadecanoyl in the cytosol. Lysophospholipase L1 (2-acylglycerophosphoglycerol, n-C18:0) (periplasm) (EC 3.1.1.5), no gene assigned.
- H+ + ocdca + 1-Acyl-sn-glycero-3-phosphoglycerol octadecanoyl -> H2O + Phosphatidylglycerol dioctadecanoyl in the cytosol. Phospholipase A2 (phosphatidylglycerol, n-C18:0) (periplasm) (EC 3.1.1.4), no gene assigned.
- 2 Phosphatidylglycerol dioctadecanoyl -> Glycerol + Stearoylcardiolipin (B. subtilis) in the cytosol. stearoyl-cardiolipin synthase, no gene assigned.
- L-Serine + Homocysteine <-> H2O + Cystathionine in the cytosol. L-Serine hydro-lyase (adding homocysteine) (EC 4.2.1.22), encoded by 1423785_._4_._peg_._3465 or 1423785_._4_._peg_._3465.
- H2O + Cystathionine -> NH3 + Pyruvate + Homocysteine in the cytosol. Cystathionine L-homocysteine-lyase (deaminating) (EC 4.4.1.8), encoded by 1423785_._4_._peg_._761.
- S-Adenosyl-L-methionine + Tetrahydropteroyltri-L-glutamate -> S-Adenosyl-homocysteine + H+ + 5-Methyltetrahydropteroyltri-L-glutamate in the cytosol. Methyltransferase (EC 2.1.1.-), encoded by 1423785_._4_._peg_._456 or 1423785_._4_._peg_._790.
- S-Adenosyl-L-methionine + Phospholipid olefinic fatty acid <-> S-Adenosyl-homocysteine + H+ + Phospholipid methylene fatty acid in the cytosol. S-Adenosyl-L-methionine:unsaturated-phospholipid methyltransferase (methenylating) (EC 2.1.1.16), encoded by 1423785_._4_._peg_._2468.
- CO2 + 2 S-Adenosyl-homocysteine + H+ + Cobalt-precorrin 8 -> 2 S-Adenosyl-L-methionine + Cobalt-precorrin 6B in the cytosol. precorrin-6Y C5,15-methyltransferase (decarboxylating) (EC 2.1.1.132), no gene assigned.
- S-Adenosyl-homocysteine + H+ + Acetaldehyde + Cobalt-precorrin 6 -> H2O + S-Adenosyl-L-methionine + Cobalt-precorrin 5 in the cytosol. precorrin-5 C1-methyltransferase (EC 2.1.1.-), no gene assigned.
- S-Adenosyl-homocysteine + Cobalt-precorrin 3 -> S-Adenosyl-L-methionine + 2 H+ + Cobalt-precorrin 2 in the cytosol. Cobalt-precorrin-2 C(20)-methyltransferase (EC 2.1.1.151), no gene assigned.
- S-Adenosyl-homocysteine + H+ + Menaquinone 7 -> S-Adenosyl-L-methionine + 2dmmq7 in the cytosol. S-adenosylmethione:2-demthylmenaquinone methyltransferase (menaquinone 7), no gene assigned.
- NADH + CO2 + PPi + H+ + 2dmmq7 -> NAD + 1-4-Dihydroxy-2-naphthoate + all-trans-Heptaprenyl diphosphate in the cytosol. 1,4-dihydroxy-2-naphthoate octaprenyltransferase, no gene assigned.
- ATP + H2CO3 + Holo-[carboxylase] <-> ADP + Phosphate + H+ + Carboxybiotin-carboxyl-carrier protein in the cytosol. biotin-carboxyl-carrier-protein:carbon-dioxide ligase (ADP-forming) (EC 6.3.4.14), encoded by 1423785_._4_._peg_._2140 and 1423785_._4_._peg_._2142 and 1423785_._4_._peg_._3318.
- Acetyl-CoA + Carboxybiotin-carboxyl-carrier protein -> Malonyl-CoA + Holo-[carboxylase] in the cytosol. Acetyl-CoA:carbon-dioxide ligase (ADP-forming) (EC 6.4.1.2), encoded by 1423785_._4_._peg_._2143 and 1423785_._4_._peg_._2144.